Glycolysis/gluconeogenesis in Campylobacter jejuni jejuni M1
Subsystem of AGORA2 Campylobacter jejuni jejuni M1, a genome-scale metabolic model of Campylobacter jejuni jejuni M1, version 2.01. It holds 15 reactions and 14 genes.

- Acetate + ATP + CoA → Acetyl-CoA + AMP + Diphosphate in the cytosol. Acetyl Coenzyme A Synthetase (EC 6.2.1.1), encoded by 645464.7.peg.1463.
- Ethanol + NAD+ ⇌ Acetaldehyde + H+ + NADH in the cytosol. alcohol dehydrogenase (ethanol) (EC 1.1.1.1, 1.1.1.71), encoded by 645464.7.peg.1474.
- D-Glycerate 2-phosphate ⇌ H2O + Phosphoenolpyruvate in the cytosol. Enolase (EC 4.2.1.11), encoded by 645464.3.1603_3.peg.
- ADP + H+ + Phosphoenolpyruvate → ATP + Pyruvate in the cytosol. Pyruvate Kinase (EC 2.7.1.40), encoded by 645464.3.374_36.peg.
- L-lactate + NAD+ ⇌ H+ + NADH + Pyruvate in the cytosol. L-Lactate Dehydrogenase (EC 1.1.1.27), encoded by 645464.7.peg.1133.
- D-Fructose 1,6-bisphosphate ⇌ Dihydroxyacetone phosphate + Glyceraldehyde 3-phosphate in the cytosol. Fructose-Bisphosphate Aldolase (EC 4.1.2.13), encoded by 645464.3.569_5.peg.
- Dihydroxyacetone phosphate ⇌ Glyceraldehyde 3-phosphate in the cytosol. Triose-Phosphate Isomerase (EC 5.3.1.1), encoded by 645464.3.1346_45.peg.
- Glyceraldehyde 3-phosphate + NAD+ + phosphate ⇌ 3-Phospho-D-glyceroyl phosphate + H+ + NADH in the cytosol. Glyceraldehyde-3-Phosphate Dehydrogenase (EC 1.2.1.12, 1.2.1.59), encoded by 645464.3.1348_11.peg.
- 3-Phospho-D-glycerate + ATP ⇌ 3-Phospho-D-glyceroyl phosphate + ADP in the cytosol. Phosphoglycerate Kinase (EC 2.7.2.3), encoded by 645464.3.1347_30.peg.
- D-Fructose 1,6-bisphosphate + H2O → D-Fructose 6-phosphate + phosphate in the cytosol. Fructose-Bisphosphatase (EC 3.1.3.11), encoded by 645464.3.808_8.peg.
- beta-D-glucose 6-phosphate ⇌ D-Fructose 6-phosphate in the cytosol. beta-D-Glucose 6-phosphate ketol-isomerase (EC 5.3.1.9), encoded by 645464.7.peg.1461.
- D-Glucose 6-phosphate ⇌ D-Fructose 6-phosphate in the cytosol. Glucose-6-Phosphate Isomerase (EC 5.3.1.9), encoded by 645464.3.1466_27.peg.
- D-Glycerate 2-phosphate ⇌ 3-Phospho-D-glycerate in the cytosol. Phosphoglycerate Mutase (EC 5.4.2.1, 5.4.2.11, 5.4.2.12), encoded by 645464.3.415_34.peg.
- D-Glucose 1-phosphate ⇌ D-Glucose 6-phosphate in the cytosol. Phosphoglucomutase (EC 5.4.2.2, 5.4.2.5, 5.4.2.8), encoded by 645464.7.peg.1345.
- D-Glucose 6-phosphate ⇌ beta-D-glucose 6-phosphate in the cytosol. alpha-D-Glucose 6-phosphate ketol-isomerase (EC 5.3.1.9), encoded by 645464.7.peg.1461.

Genes: 645464.7.peg.1463, 645464.7.peg.1474, 645464.3.1603_3.peg, 645464.3.569_5.peg, 645464.3.808_8.peg, 645464.7.peg.1461, 645464.3.1348_11.peg, 645464.7.peg.1133, 645464.3.1466_27.peg, 645464.3.1347_30.peg, 645464.3.415_34.peg, 645464.7.peg.1345, 645464.3.374_36.peg, 645464.3.1346_45.peg